Fructose and mannose metabolism in an organism or community that the file does not name
Subsystem of iCTH741 (maranasgroup/iCTH669), a genome-scale metabolic model of an organism or community that the file does not name. It holds 7 reactions and 9 genes.
The model file names no subsystems; reactions are grouped by the subsystem or pathway that their identifiers have in BiGG, VMH, KEGG or MetaCyc, so a group may be only a fragment of its pathway.

reaction | equation | compartment | EC | gene rule | PMID
D sorbitol dehydrogenase  D fructose producing | NAD_c + Sorbitol_c => D Fructose c + H plus c + NADH_c | cytosol | 1.1.1.14, 1.1.1.15 | CLO1313_RS09270_CDS_1 or CLO1313_RS00395_CDS_1 | -
ketoexokinase (D-fructose:ATP) | ATP_c + D Fructose c => ADP_c + D-Fructose 1-phosphate + H plus c | cytosol | 2.7.1.3 | GenBank_Carbohydrate_kinase_FGGY__like_protein or GenBank_transcriptional_activator_Baf_family | -
D-Fructose 1-phosphate D-glyceraldehyde-3-phosphate-lyase | D-Fructose 1-phosphate => Glycerone phosphate c + D Glyceraldehyde c | cytosol | 4.1.2.13 | GenBank_fructose__1_6__bisphosphate_aldolase_class_II | -
GDP-L-fucose synthase | GDP L fucose c + NADP_c <=> GDP 4 dehydro D rhamnose c + H plus c + NADPH_c | cytosol | 1.1.1.271 | - | -
Mannose 1 phosphate guanylyltransferase | GTP_c + D Mannose1 phosphate c => GDP mannose c + PPi_c | cytosol | 2.7.7.13 | CLO1313_RS05760_CDS_1 or CLO1313_RS13370_CDS_1 or CLO1313_RS03450_CDS_1 | -
D-mannose-6-phosphate aldose-ketose-isomerase | D mannose 6 phosphate c <=> D fructose 6 phosphate c | cytosol | 5.3.1.8 | CLO1313_RS03465_CDS_1 | -
Fucose-1-phosphate guanylyltransferase | L Fuculose1 phosphate c + GTP_c => GDP L fucose c + PPi_c | cytosol | 2.7.7.30 | - | -